One subsystem of iFF708 (Sophlechim/Modelagem-in-silico-de-plataformas-microbianas-em-escala-gen-mica), a genome-scale metabolic model of Saccharomyces cerevisiae S288C: 60 reactions and 14 genes.

reaction | equation | compartment | EC | gene rule | PMID
Transport of L-serine, mitochondrial | L-serine_C3H7NO3 [mitochondrion] ⇌ L-serine_C3H7NO3 [cytosol] | several | - | - | -
Mitochondrial oxaloacetate transport protein | oxaloacetate_C4H4O5 [cytosol] ⇌ oxaloacetate_C4H4O5 [mitochondrion] + H(+) [mitochondrion] | several | - | OAC1 | -
Transport of dethiobiotin, mitochondrial | dethiobiotin_C10H18N2O3 [cytosol] ⇌ dethiobiotin_C10H18N2O3 [mitochondrion] | several | - | - | -
Transport of 5,10-methylenetetrahydrofolate, mitochondrial | 5,10-methylenetetrahydrofolate_C20H23N7O6 [mitochondrion] ⇌ 5,10-methylenetetrahydrofolate_C20H23N7O6 [cytosol] | several | - | - | -
Transport of 3-isopropylmalate, mitochondrial | 3-isopropylmalate_C7H12O5 [mitochondrion] ⇌ 3-isopropylmalate_C7H12O5 [cytosol] | several | - | - | -
Transport of glycine, mitochondrial | glycine_C2H5NO2 [mitochondrion] ⇌ glycine_C2H5NO2 [cytosol] | several | - | - | -
Transport of (R)-2-oxoisovalerate, mitochondrial | 3-methyl-2-oxobutanoate_C5H8O3 [cytosol] ⇌ 3-methyl-2-oxobutanoate_C5H8O3 [mitochondrion] | several | - | - | -
Transport of NH3, mitochondrial | NH3_H3N [cytosol] ⇌ NH3_H3N [mitochondrion] | several | - | - | -
Transport of glutamate, mitochondrial | hydroxide_H2O [mitochondrion] + L-glutamate_C5H9NO4 [cytosol] → glutamate_C5H9NO4 [mitochondrion] | several | - | - | -
Transport of glutamate, mitochondrial | L-glutamate_C5H9NO4 [cytosol] ⇌ glutamate_C5H9NO4 [mitochondrion] + H(+) [mitochondrion] | several | - | - | -
Transport of ethanol, mitochondrial | ethanol_C2H6O [cytosol] ⇌ ethanol_C2H6O [mitochondrion] | several | - | - | -
Transport of riboflavin, mitochondrial | riboflavin_C17H20N4O6 [cytosol] ⇌ riboflavin_C17H20N4O6 [mitochondrion] | several | - | - | -
Transport of tetrahydrofolate, mitochondrial | tetrahydrofolate_C19H23N7O6 [mitochondrion] ⇌ tetrahydrofolate_C19H23N7O6 [cytosol] | several | - | - | -
Transport of methane, mitochondrial | methane_CH4 [cytosol] ⇌ methane_CH4 [mitochondrion] | several | - | - | -
Transport of 3-Carboxy-4-methyl-2-oxopentanoate, mitochondrial | (2S)-2-isopropyl-3-oxosuccinate_C7H10O5 [mitochondrion] ⇌ (2S)-2-isopropyl-3-oxosuccinate_C7H10O5 [cytosol] | several | - | - | -
Mitochondrial ornithine carrier protein | L-ornithine_C5H12N2O2 [cytosol] + H(+) [mitochondrion] ⇌ L-ornithine_C5H12N2O2 [mitochondrion] | several | - | ORT1 | -
Mitochondrial 2-oxodicarboxylate carrier 1 | citrate_C6H8O7 [cytosol] + 2-oxoglutarate_C5H6O5 [mitochondrion] ⇌ citrate_C6H8O7 [mitochondrion] + 2-oxoglutarate_C5H6O5 [cytosol] | several | - | ODC1 | -
Tricarboxylate transport protein | citrate_C6H8O7 [cytosol] + malate_C4H6O5 [mitochondrion] ⇌ malate_C4H6O5 [cytosol] + citrate_C6H8O7 [mitochondrion] | several | - | CTP1 | -
Tricarboxylate transport protein | citrate_C6H8O7 [cytosol] + isocitrate_C6H8O7 [mitochondrion] ⇌ citrate_C6H8O7 [mitochondrion] + isocitrate_C6H8O7 [cytosol] | several | - | CTP1 | -
Tricarboxylate transport protein | citrate_C6H8O7 [cytosol] + phosphoenolpyruvate_C3H5O6P [mitochondrion] ⇌ citrate_C6H8O7 [mitochondrion] + phosphoenolpyruvate_C3H5O6P [cytosol] | several | - | CTP1 | -
Mitochondrial 2-oxodicarboxylate carrier 1 | 2-oxoglutarate_C5H6O5 [mitochondrion] + malate_C4H6O5 [cytosol] ⇌ malate_C4H6O5 [mitochondrion] + 2-oxoglutarate_C5H6O5 [cytosol] | several | - | ODC1 | -
Mitochondrial dicarboxylate transporter | phosphate_H3O4P [mitochondrion] + malate_C4H6O5 [cytosol] ⇌ malate_C4H6O5 [mitochondrion] + phosphate_H3O4P [cytosol] | several | - | DIC1 | -
Mitochondrial dicarboxylate transporter | malate_C4H6O5 [cytosol] + succinate_C4H6O4 [mitochondrion] ⇌ malate_C4H6O5 [mitochondrion] + succinate_C4H6O4 [cytosol] | several | - | DIC1 | -
Mitochondrial dicarboxylate transporter | phosphate_H3O4P [mitochondrion] + succinate_C4H6O4 [cytosol] → phosphate_H3O4P [cytosol] + succinate_C4H6O4 [mitochondrion] | several | - | DIC1 | -
Mitochondrial phosphate carrier protein | phosphate_H3O4P [cytosol] ⇌ phosphate_H3O4P [mitochondrion] + H(+) [mitochondrion] | several | - | MIR1 | -
Mitochondrial phosphate carrier protein 2 | hydroxide_H2O [mitochondrion] + phosphate_H3O4P [cytosol] ⇌ phosphate_H3O4P [mitochondrion] | several | - | PIC2 | -
Transport of malonate, mitochondrial | phosphate_H3O4P [mitochondrion] + malonate_C3H4O4 [cytosol] ⇌ phosphate_H3O4P [cytosol] + malonate_C3H4O4 [mitochondrion] | several | - | - | -
ADP,ATP carrier protein 3 | phosphate_H3O4P [cytosol] + ATP_C10H16N5O13P3 [mitochondrion] + ADP_C10H15N5O10P2 [cytosol] → phosphate_H3O4P [mitochondrion] + ADP_C10H15N5O10P2 [mitochondrion] + H(+) [mitochondrion] + ATP_C10H16N5O13P3 [cytosol] | several | - | AAC3 | -
ADP,ATP carrier protein 1 | phosphate_H3O4P [cytosol] + ATP_C10H16N5O13P3 [mitochondrion] + ADP_C10H15N5O10P2 [cytosol] → phosphate_H3O4P [mitochondrion] + ADP_C10H15N5O10P2 [mitochondrion] + H(+) [mitochondrion] + ATP_C10H16N5O13P3 [cytosol] | several | - | AAC1 | -
ADP, ATP carrier protein 2 | phosphate_H3O4P [cytosol] + ATP_C10H16N5O13P3 [mitochondrion] + ADP_C10H15N5O10P2 [cytosol] → phosphate_H3O4P [mitochondrion] + ADP_C10H15N5O10P2 [mitochondrion] + H(+) [mitochondrion] + ATP_C10H16N5O13P3 [cytosol] | several | - | PET9 | -
Succinate/fumarate mitochondrial transporter | fumarate_C4H4O4 [mitochondrion] + succinate_C4H6O4 [cytosol] → succinate_C4H6O4 [mitochondrion] + fumarate_C4H4O4 [cytosol] | several | - | SFC1 | -
Mitochondrial 2-oxodicarboxylate carrier 2 | 2-oxoglutarate_C5H6O5 [mitochondrion] + oxaloglutarate_C7H8O7 [cytosol] ⇌ oxaloglutarate_C7H8O7 [mitochondrion] + 2-oxoglutarate_C5H6O5 [cytosol] | several | - | ODC2 | -
Mitochondrial 2-oxodicarboxylate carrier 1 | 2-oxoglutarate_C5H6O5 [mitochondrion] + oxaloglutarate_C7H8O7 [cytosol] ⇌ oxaloglutarate_C7H8O7 [mitochondrion] + 2-oxoglutarate_C5H6O5 [cytosol] | several | - | ODC1 | -
Transport of adenine, mitochondrial | adenine_C5H5N5 [cytosol] ⇌ adenine_C5H5N5 [mitochondrion] | several | - | - | -
Transport of L-proline, mitochondrial | L-proline_C5H9NO2 [mitochondrion] ⇌ L-proline_C5H9NO2 [cytosol] | several | - | - | -
Transport of pantetheine 4'-phosphate, mitochondrial | pantetheine 4'-phosphate_C11H23N2O7PS [cytosol] ⇌ pantetheine 4'-phosphate_C11H23N2O7PS [mitochondrion] | several | - | - | -
Transport of dihydrofolate, mitochondrial | dihydrofolate_C19H21N7O6 [cytosol] ⇌ dihydrofolate_C19H21N7O6 [mitochondrion] | several | - | - | -
Transport of acetate, mitochondrial | acetate_C2H4O2 [mitochondrion] ⇌ acetate_C2H4O2 [cytosol] | several | - | - | -
Transport of 5-phospho-alpha-D-ribose 1-diphosphate, mitochondrial | 5-phospho-alpha-D-ribose 1-diphosphate_C5H13O14P3 [cytosol] ⇌ 5-phospho-alpha-D-ribose 1-diphosphate_C5H13O14P3 [mitochondrion] | several | - | - | -
Transport of CMP, mitochondrial | CMP_C9H14N3O8P [mitochondrion] ⇌ CMP_C9H14N3O8P [cytosol] | several | - | - | -
Transport of (S)-3-hydroxy-3-methylglutaryl-CoA, mitochondrial | (S)-3-hydroxy-3-methylglutaryl-CoA_C27H44N7O20P3S [cytosol] ⇌ (S)-3-hydroxy-3-methylglutaryl-CoA_C27H44N7O20P3S [mitochondrion] | several | - | - | -
Transport of phosphatidate, mitochondrial | phosphatidate_C5H7O8PR2 [cytosol] ⇌ phosphatidate_C5H7O8PR2 [mitochondrion] | several | - | - | -
Transport of (R)-mevalonate, mitochondrial | (R)-mevalonate_C6H12O4 [cytosol] ⇌ (R)-mevalonate_C6H12O4 [mitochondrion] | several | - | - | -
Transport of L-threonine, mitochondrial | L-threonine_C4H9NO3 [mitochondrion] ⇌ L-threonine_C4H9NO3 [cytosol] | several | - | - | -
Transport of sulfate, mitochondrial | sulfate_H2O4S [cytosol] → sulfate_H2O4S [mitochondrion] + H(+) [mitochondrion] | several | - | - | -
Transport of 2-oxoadipate, mitochondrial | 2-oxoadipate_C6H8O5 [mitochondrion] → 2-oxoadipate_C6H8O5 [cytosol] | several | - | - | -
Transport of carnitine, mitochondrial | carnitinium_C7H15NO3 [mitochondrion] → carnitinium_C7H15NO3 [cytosol] | several | - | - | -
Mitochondrial FAD carrier protein FLX1 | FAD_C27H33N9O15P2 [cytosol] + FMN_C17H21N4O9P [mitochondrion] → FAD_C27H33N9O15P2 [mitochondrion] + FMN_C17H21N4O9P [cytosol] | several | - | FLX1 | -
Transport of pyridine-2,3-dicarboxylate, mitochondrial | quinolinate_C7H5NO4 [cytosol] ⇌ quinolinate_C7H5NO4 [mitochondrion] | several | - | - | -
Transport of O-acetylcarnitine, mitochondrial | O-acetylcarnitine_C9H17NO4 [cytosol] → O-acetylcarnitine_C9H17NO4 [mitochondrion] | several | - | - | -
Transport of acetoacetate, mitochondrial | acetoacetate_C4H6O3 [cytosol] ⇌ acetoacetate_C4H6O3 [mitochondrion] | several | - | - | -
Transport of S-adenosyl-L-methionine, mitochondrial | S-adenosyl-L-methionine_C15H22N6O5S [cytosol] ⇌ S-adenosyl-L-methionine_C15H22N6O5S [mitochondrion] | several | - | - | -
Transport of 2-acetolactate, mitochondrial | 2-acetolactate_C5H8O4 [cytosol] ⇌ 2-acetolactate_C5H8O4 [mitochondrion] | several | - | - | -
Mitochondrial carnitine carrier | carnitinium_C7H15NO3 [mitochondrion] + O-acetylcarnitine_C9H17NO4 [cytosol] → carnitinium_C7H15NO3 [cytosol] + O-acetylcarnitine_C9H17NO4 [mitochondrion] | several | - | CRC1 | -
Transport of O2, mitochondrial | oxygen [cytosol] ⇌ oxygen [mitochondrion] | several | - | - | -
Transport of S-adenosyl-L-homocysteine, mitochondrial | S-adenosyl-L-homocysteine_C14H20N6O5S [cytosol] ⇌ S-adenosyl-L-homocysteine_C14H20N6O5S [mitochondrion] | several | - | - | -
Transport of (R)-lactate, mitochondrial | (R)-lactate_C3H6O3 [cytosol] ⇌ (R)-lactate_C3H6O3 [mitochondrion] + H(+) [mitochondrion] | several | - | - | -
Transport of 2-isopropylmalate, mitochondrial | 2-isopropylmalate_C7H12O5 [cytosol] ⇌ 2-isopropylmalate_C7H12O5 [mitochondrion] | several | - | - | -
Transport of CO2, mitochondrial | CO2_CO2 [cytosol] ⇌ CO2_CO2 [mitochondrion] | several | - | - | -
Transport of pyruvate, mitochondrial | pyruvate_C3H4O3 [cytosol] ⇌ H(+) [mitochondrion] + pyruvate_C3H4O3 [mitochondrion] | several | - | - | -

Subsystem: Transport, mitochondrial